One subsystem of Path2Models BMID000000140861, a genome-scale metabolic model of Synechocystis sp. PCC 6803 substr. GT-I: 21 reactions and 19 genes.
The model assigns no subsystems; reactions are grouped by the KEGG pathway of their KEGG reaction, so a group may be only a fragment of its pathway. Arrows are two-way because the pipeline did not curate directions.

1. 7,8-dihydropteroate:L-glutamate ligase (ADP-forming), EC 6.3.2.12, 6.3.2.17
   H(+) + dihydrofolate(2-) + ADP + phosphate <=> ATP + L-glutamate + 7,8-dihydropteroate  (intracellular)
   Genes: SYNGTI_1323 or MetaCyc_GJOT_1339_MONOMER

2. 2-amino-4-hydroxy-6-hydroxymethyl-7,8-dihydropteridine-diphosphate:4-aminobenzoate 2-amino-4-hydroxydihydropteridine-6-methenyltransferase, EC 2.5.1.15
   2-Amino-4-hydroxy-6-hydroxymethyl-7,8-dihydropteridine diphosphate + 4-aminobenzoate <=> diphosphate(3-) + 7,8-dihydropteroate  (intracellular)
   Genes: SYNGTI_0700 or MetaCyc_GJOT_708_MONOMER

3. 2-amino-4-hydroxy-6-hydroxymethyl-7,8-dihydropteridine:4-aminobenzoate 2-amino-4-hydroxydihydropteridine-6-methenyltransferase, EC 2.5.1.15
   H2O + 7,8-dihydropteroate <=> 4-aminobenzoate + 2-amino-6-(hydroxymethyl)-7,8-dihydropteridin-4-ol  (intracellular)
   Genes: SYNGTI_0700

4. ATP:2-amino-4-hydroxy-6-hydroxymethyl-7,8-dihydropteridine 6'-pyrophosphotransferase, EC 2.7.6.3
   H(+) + 2-Amino-4-hydroxy-6-hydroxymethyl-7,8-dihydropteridine diphosphate + AMP <=> ATP + 2-amino-6-(hydroxymethyl)-7,8-dihydropteridin-4-ol  (intracellular)
   Genes: SYNGTI_0175 or MetaCyc_GJOT_175_MONOMER

5. 2-amino-4-hydroxy-6-(D-erythro-1,2,3-trihydroxypropyl)-7,8-dihydropteridine glycolaldehyde-lyase, EC 4.1.2.25
   7,8-dihydroneopterin <=> glycolaldehyde + 2-amino-6-(hydroxymethyl)-7,8-dihydropteridin-4-ol  (intracellular)
   Genes: SYNGTI_1862 or MetaCyc_GJOT_1885_MONOMER

6. 4-amino-4-deoxychorismate pyruvate-lyase, EC 4.1.3.38
   H(+) + pyruvate + 4-aminobenzoate <=> 4-amino-4-deoxychorismate(1-)  (intracellular)
   Genes: SYNGTI_1041

7. GTP 8,9-lyase (cyclic pyranopterin monophosphate-forming), EC 4.1.99.18
   H2O + GTP <=> diphosphate(3-) + cyclic pyranopterin monophosphate hydrate  (intracellular)
   Genes: SYNGTI_2487 or SYNGTI_2488

8. R09395
   cyclic pyranopterin monophosphate hydrate + 2 a sulfur acceptor <=> Molybdopterin  (intracellular)
   Genes: SYNGTI_2489 or SYNGTI_2490

9. R04638, EC 3.6.1.-, 3.6.1.n4
   H2O + 7,8-dihydroneopterin 3'-triphosphate(4-) <=> H(+) + diphosphate(3-) + 7,8-dihydroneopterin 3'-phosphate(2-)  (intracellular)

10. R04621, EC 3.6.1.-
   phosphate + 7,8-dihydroneopterin <=> 7,8-dihydroneopterin 3'-phosphate(2-) + H2O  (intracellular)

11. Tetrahydrofolyl-[Glu](n):L-glutamate gamma-ligase (ADP-forming), EC 6.3.2.17
   Tetrahydrofolyl-[Glu](n) + ATP + L-glutamate <=> Tetrahydrofolyl-[Glu](n) + ADP + phosphate  (intracellular)
   Genes: SYNGTI_1323

12. Tetrahydrofolate:L-glutamate gamma-ligase (ADP-forming), EC 6.3.2.17
   ATP + (6S)-5,6,7,8-tetrahydrofolate + L-glutamate <=> a tetrahydrofolate-glutamate + ADP + phosphate  (intracellular)
   Genes: SYNGTI_1323

13. GTP 8,9-hydrolase, EC 3.5.4.16
   H(+) + H2O + GTP <=> Formamidopyrimidine nucleoside triphosphate  (intracellular)
   Genes: SYNGTI_2442

14. formamidopyrimidine nucleoside triphosphate amidohydrolase, EC 3.5.4.16
   H2O + Formamidopyrimidine nucleoside triphosphate <=> 2 H(+) + formate + triaminopyrimidine triphosphate  (intracellular)
   Genes: SYNGTI_2442

15. 2,5-Diaminopyrimidine nucleoside triphosphate mutase, EC 3.5.4.16
   H(+) + triaminopyrimidine triphosphate <=> 2,5-Diamino-6-(5'-triphosphoryl-3',4'-trihydroxy-2'-oxopentyl)- amino-4-oxopyrimidine  (intracellular)
   Genes: SYNGTI_2442

16. 2-Amino-4-hydroxy-6-(erythro-1,2,3-trihydroxypropyl) dihydropteridine triphosphate hydrolase, EC 3.5.4.16
   H(+) + H2O + 7,8-dihydroneopterin 3'-triphosphate(4-) <=> 2,5-Diamino-6-(5'-triphosphoryl-3',4'-trihydroxy-2'-oxopentyl)- amino-4-oxopyrimidine  (intracellular)
   Genes: SYNGTI_2442

17. 7-carboxy-7-carbaguanine:ammonia ligase (ADP-forming), EC 6.3.4.20
   H(+) + H2O + 7-cyano-7-deazaguanine + ADP + phosphate <=> NH4(+) + ATP + 7-carboxy-7-deazaguanine  (intracellular)
   Genes: SYNGTI_2850

18. 7-aminomethyl-7-carbaguanine:NADP+ oxidoreductase, EC 1.7.1.13
   3 H(+) + 7-cyano-7-deazaguanine + 2 NADPH <=> 7-ammoniomethyl-7-deazaguanine + 2 NADP(+)  (intracellular)
   Genes: SYNGTI_2793 or MetaCyc_GJOT_2840_MONOMER

19. 5,6,7,8-tetrahydrofolate:NADP+ oxidoreductase, EC 1.5.1.3
   H(+) + dihydrofolate(2-) + NADPH <=> NADP(+) + (6S)-5,6,7,8-tetrahydrofolate  (intracellular)
   Genes: MetaCyc_GJOT_1168_MONOMER

20. 2-amino-4-hydroxy-6-(erythro-1,2,3-trihydroxypropyl) dihydropteridine triphosphate lyase, EC 4.2.3.12
   H(+) + triphosphate(4-) + 6-pyruvoyl-5,6,7,8-tetrahydropterin <=> H(+) + 7,8-dihydroneopterin 3'-triphosphate(4-)  (intracellular)
   Genes: SYNGTI_2587

21. 7,8-dihydroneopterin 3'-triphosphate acetaldehyde-lyase (6-carboxy-5,6,7,8-tetrahydropterin and triphosphate-forming), EC 4.1.2.50
   H(+) + H2O + 7,8-dihydroneopterin 3'-triphosphate(4-) <=> 2 H(+) + 6-carboxy-5,6,7,8-tetrahydropterin + triphosphate(4-) + acetaldehyde  (intracellular)
   Genes: SYNGTI_2587

Subsystem: Folate biosynthesis